AGORA2 Streptococcus mutans NMT4863: Sphingolipid metabolism
Organism: Streptococcus mutans NMT4863
3 reactions and 1 gene.

1. N-Acetyl-D-galactosaminyl-(N-acetylneuraminyl)-D-galactosyl-D-glucosylceramide Hydrolase
   N-Acetyl-D-galactosaminyl-1,4-beta-N-acetylneuraminyl-2,3-alpha-D- galactosyl-1,4-beta-D-glucosylceramide + H2O ⇌ N-acetylneuraminate + GA2  (cytosol)
   Genes: SMU57_RS05780

2. (N-Acetylneuraminyl)-D-galactosyl-D-glucosylceramide hydrolase
   beta-D-Galactosyl-1,4-beta-D-glucosylceramide + N-acetylneuraminate ⇌ alpha-N-acetylneuraminosyl-(2->3)-beta-D-galactosyl-(1->4)-beta-D-glucosylceramide(1-) + H2O  (cytosol)
   Genes: SMU57_RS05780

3. Sialidase, Cytosol (Neu2)
   N-acetylneuraminosyl-D-galactosyl-N-acetyl-D-galactosaminyl-(N-acetylneuraminosyl)-D-galactosyl-D-glucosylceramide dianion + H2O → N-acetylneuraminate + ganglioside GM1  (cytosol)
   Genes: SMU57_RS05780